KBase model GCF_000015645.1: Glycine, serine and threonine metabolism
Organism: Prochlorococcus marinus str. AS9601
16 reactions and 16 genes.
The model file names no subsystems; reactions are grouped by the subsystem or pathway that their identifiers have in BiGG, VMH, KEGG or MetaCyc, so a group may be only a fragment of its pathway.

reaction | equation | compartment | EC | gene rule | PMID
ATP:L-aspartate 4-phosphotransferase | ATP + L-Aspartate <=> ADP + 4-Phospho-L-aspartate | cytosol | 2.7.2.4 | A9601_RS17870 | -
L-Aspartate-4-semialdehyde:NADP+ oxidoreductase (phosphorylating) | NADPH + H+ + 4-Phospho-L-aspartate => NADP + Phosphate + L-Aspartate4-semialdehyde | cytosol | 1.2.1.11 | A9601_RS17900 | -
L-Homoserine:NAD+ oxidoreductase | NAD + L-Homoserine <=> NADH + H+ + L-Aspartate4-semialdehyde | cytosol | 1.1.1.3 | A9601_RS14600 | -
L-Homoserine:NADP+ oxidoreductase | NADP + L-Homoserine <=> NADPH + H+ + L-Aspartate4-semialdehyde | cytosol | 1.1.1.3 | A9601_RS14600 | -
glycine:oxygen oxidoreductase (deaminating) | H2O + O2 + Glycine <=> NH3 + H2O2 + Glyoxalate | cytosol | 1.4.3.19, 1.4.3.2, 1.4.3.3 | A9601_RS09350 | -
ATP:L-homoserine O-phosphotransferase | ATP + L-Homoserine <=> ADP + H+ + O-Phospho-L-homoserine | cytosol | 2.7.1.39 | A9601_RS12285 | -
O-phospho-L-homoserine phosphate-lyase (adding water;L-threonine-forming) | H2O + O-Phospho-L-homoserine => Phosphate + L-Threonine | cytosol | 4.2.3.1, 4.2.99.2 | A9601_RS18215 | -
L-threonine ammonia-lyase (2-oxobutanoate-forming) | L-Threonine => NH3 + 2-Oxobutyrate | cytosol | 4.3.1.19 | A9601_RS13665 | -
3-Phospho-D-glycerate:NAD+ 2-oxidoreductase | NAD + 3-Phosphoglycerate <=> NADH + H+ + 3-Phosphonooxypyruvate | cytosol | 1.1.1.95 | A9601_RS16500 | -
D-Glycerate:NADP+ 2-oxidoreductase | NADP + Glycerate => NADPH + H+ + Hydroxypyruvate | cytosol | 1.1.1.79, 1.1.1.81 | - | -
L-Serine:pyruvate aminotransferase | Pyruvate + L-Serine <=> L-Alanine + Hydroxypyruvate | cytosol | 2.6.1.51 | A9601_RS13610 | -
dihydrolipoylprotein:NAD+ oxidoreductase | NAD + Dihydrolipolprotein <=> NADH + H+ + Lipoylprotein | cytosol | 1.8.1.4 | A9601_RS16195 or (A9601_RS17970 and A9601_RS17975) or A9601_RS17975 | -
glycine:lipoylprotein oxidoreductase (decarboxylating and acceptor-aminomethylating) | Glycine + H+ + Lipoylprotein => CO2 + S-Aminomethyldihydrolipoylprotein | cytosol | 1.4.4.2 | A9601_RS17970 | -
S-aminomethyldihydrolipoylprotein:(6S)-tetrahydrofolate aminomethyltransferase (ammonia-forming) | Tetrahydrofolate + S-Aminomethyldihydrolipoylprotein => NH3 + 5-10-Methylenetetrahydrofolate + Dihydrolipolprotein | cytosol | 2.1.2.10 | A9601_RS18070 and A9601_RS17975 | -
5,10-Methylenetetrahydrofolate:glycine hydroxymethyltransferase | H2O + Glycine + 5-10-Methylenetetrahydrofolate <=> L-Serine + Tetrahydrofolate | cytosol | 2.1.2.1 | A9601_RS10485 | -
L-serine hydro-lyase [adding 1-C-(indol-3-yl)glycerol 3-phosphate; L-tryptophan and glyceraldehyde-3-phosphate-forming] | L-Serine + Indoleglycerol phosphate => H2O + L-Tryptophan + Glyceraldehyde3-phosphate | cytosol | 4.2.1.20 | A9601_RS10000 and A9601_RS12175 | -